KBase model GCF_000183385.1, a genome-scale metabolic model of Mycoplasmopsis bovis PG45: subsystems with one or two reactions
The model file names no subsystems; reactions are grouped by the subsystem or pathway that their identifiers have in BiGG, VMH, KEGG or MetaCyc, so a group may be only a fragment of its pathway.

(aminomethyl)phosphonate degradation
1. diphosphate phosphohydrolase, EC 3.6.1.1
   H2O + PPi -> 2 Phosphate + H+  (cytosol)
   Genes: MBOVPG45_RS03210

Vitamin B6 metabolism
1. D-erythrose 4-phosphate:NAD+ oxidoreductase, EC 1.2.1.72
   H2O + NAD + D-Erythrose4-phosphate -> NADH + 2 H+ + 4-Phosphoerythronate  (cytosol)
   Genes: gap
2. Pyridoxal 5-phosphate synthase
   L-Glutamine + Glyceraldehyde3-phosphate + D-Ribulose5-phosphate -> 3 H2O + Phosphate + Pyridoxal phosphate + L-Glutamate + H+  (cytosol)

Taurine and hypotaurine metabolism
1. ATP:acetate phosphotransferase, EC 2.7.2.1, 2.7.2.15
   ATP + Acetate <-> ADP + Acetylphosphate  (cytosol)
   Genes: MBOVPG45_RS01610 and MBOVPG45_RS00755
2. acetyl-CoA:phosphate acetyltransferase, EC 2.3.1.8
   Phosphate + Acetyl-CoA <-> CoA + Acetylphosphate  (cytosol)
   Genes: MBOVPG45_RS01615 and MBOVPG45_RS00750

Transport, Vacuolar
1. H2Ot5
   H2O [cytosol] -> H2O [extracellular space]

glycerol degradation I
1. glycerol transport in/out via diffusion reversible
   Glycerol [cytosol] <-> Glycerol [extracellular space]
   Genes: MBOVPG45_RS02630

superpathway of phospholipid biosynthesis I (bacteria)
1. acyl-CoA:sn-glycerol-3-phosphate 1-O-acyltransferase, EC 2.3.1.15
   Glycerol-3-phosphate + strcoa -> CoA + 1-octadecanoyl-sn-glycerol 3-phosphate  (cytosol)
   Genes: plsX and plsY

Lipoic acid metabolism
1. ATP:lipoate adenylyltransferase, EC 2.7.7.63
   ATP + Lipoate <-> PPi + Lipoyl-AMP  (cytosol)
   Genes: lplA and lplA and lplA

Lysine degradation
1. 6-Amino-2-oxohexanoate cyclation
   2-Oxo-6-aminocaproate -> H2O + H+ + delta1-Piperideine-2-carboxylate  (cytosol)

Methane metabolism
1. D-fructose-1,6-bisphosphate D-glyceraldehyde-3-phosphate-lyase (glycerone-phosphate-forming), EC 4.1.2.13
   D-fructose-1,6-bisphosphate <-> Glycerone-phosphate + Glyceraldehyde3-phosphate  (cytosol)
   Genes: fba
2. D-arabino-hex-3-ulose-6-phosphate isomerase, EC 5.3.1.27
   D-fructose-6-phosphate -> D-arabino-6-Phospho-hex-3-ulose  (cytosol)

Oxidoreduction of electron transfer metabolites
1. NADH dehydrogenase (ubiquinone-8 & 3.5 protons), EC 1.6.5.3
   NADH [cytosol] + 4.5 H+ [cytosol] + Ubiquinone-8 [cytosol] <-> NAD [cytosol] + 3.5 H+ [extracellular space] + Ubiquinol-8 [cytosol]
   Genes: MBOVPG45_RS02750

Glyoxylate and dicarboxylate metabolism
1. hydrogen-peroxide:hydrogen-peroxide oxidoreductase, EC 1.11.1.21, 1.11.1.6
   2 H2O2 <-> 2 H2O + O2  (cytosol)
   Genes: MBOVPG45_RS00875
2. isocitrate glyoxylate-lyase (succinate-forming), EC 4.1.3.1
   Isocitrate -> Succinate + Glyoxalate  (cytosol)

Fructose and mannose metabolism
1. D-Fructose 1-phosphate D-glyceraldehyde-3-phosphate-lyase, EC 4.1.2.13
   D-fructose-1-phosphate <-> Glycerone-phosphate + D-Glyceraldehyde  (cytosol)
   Genes: fba
2. D-Mannose 6-phosphate 1,6-phosphomutase, EC 5.4.2.8
   D-mannose-6-phosphate <-> D-Mannose1-phosphate  (cytosol)
   Genes: MBOVPG45_RS01750

Glutathione metabolism
1. L-cysteinylglycine dipeptidase, EC 3.4.11.1, 3.4.11.2, 3.4.11.23
   H2O + Cys-Gly <-> Glycine + L-Cysteine  (cytosol)
   Genes: map or (MBOVPG45_RS03975 and MBOVPG45_RS01080) or MBOVPG45_RS00625
2. glutathione gamma-glutamylaminopeptidase, EC 2.3.2.2, 3.4.19.13
   L-Glutamate + Cys-Gly -> H2O + GSH  (cytosol)

ATP biosynthesis
1. F(1)-ATPase, EC 3.6.3.14, 7.1.2.2
   ADP [cytosol] + Phosphate [cytosol] + 4 H+ [extracellular space] <-> H2O [cytosol] + ATP [cytosol] + 3 H+ [cytosol]
   Genes: atpA and MBOVPG45_RS02230 and atpH and atpD and atpG

superpathway of methylglyoxal degradation
1. D-lactate dehydrogenase, EC 1.1.-.-, 1.1.2.4, 1.1.5.-
   D-Lactate + Ubiquinone-8 -> Pyruvate + Ubiquinol-8  (cytosol)
   Genes: MBOVPG45_RS00800

Inorganic Ion Transport and Metabolism
1. ATP phosphohydrolase (ferric-ion-transporting), EC 3.6.3.30, 7.2.2.e
   H2O [cytosol] + ATP [cytosol] + fe3 [extracellular space] -> ADP [cytosol] + Phosphate [cytosol] + H+ [cytosol] + fe3 [cytosol]
2. Hydrogen sulfide oxidation
   Sulfate + H+ -> 2 O2 + H2S  (cytosol)

Glycerolipid metabolism
1. ATP:glycerol 3-phosphotransferase, EC 2.7.1.30
   ATP + Glycerol <-> ADP + H+ + Glycerol-3-phosphate  (cytosol)
   Genes: glpK
2. Glycerol:NAD+ oxidoreductase, EC 1.1.1.-, 1.1.1.1, 1.1.1.21
   NAD + Glycerol <-> NADH + H+ + D-Glyceraldehyde  (cytosol)
   Genes: MBOVPG45_RS02695 and MBOVPG45_RS02550 and MBOVPG45_RS02560

Channel-type facilitator
1. potassium transport out via proton antiport, EC 2.A.37.-.-
   H+ [extracellular space] + K+ [cytosol] <-> H+ [cytosol] + K+ [extracellular space]
   Genes: MBOVPG45_RS02315 or MBOVPG45_RS02310

Nucleotide Metabolism
1. adenylate kinase (Inorganic triphosphate)
   AMP + Triphosphate <-> ADP + PPi  (cytosol)
   Genes: MBOVPG45_RS01435

Lipid A-core biosynthesis (E. coli K-12)
1. heptosyltransferase I (LPS core synthesis), EC 2.4.-.-
   3 H+ + kdo2-lipid a + ADP-L-glycero-D-manno-heptose -> ADP + heptosyl-kdo2-lipidA  (cytosol)
2. heptosyltransferase II (LPS core synthesis), EC 2.-.-.-
   ADP-L-glycero-D-manno-heptose + heptosyl-kdo2-lipidA -> ADP + heptosyl-heptosyl-kdo2-lipidA  (cytosol)

Transport, Outer Membrane
1. copper transport out via proton antiport
   Cu2+ [extracellular space] + H+ [cytosol] -> Cu2+ [cytosol] + H+ [extracellular space]

superpathway of (Kdo)2-lipid A biosynthesis
1. D-arabinose-5-phosphate aldose-ketose-isomerase, EC 5.3.1.13
   D-Ribulose5-phosphate -> D-Arabinose5-phosphate  (cytosol)

beta-Alanine metabolism
1. 3-Oxopropanoate:NAD+ oxidoreductase (decarboxylating, CoA-acetylating), EC 1.2.1.18, 1.2.1.27
   NADH + CO2 + Acetyl-CoA -> NAD + CoA + 3-Oxopropanoate  (cytosol)
2. L-Alanine:3-oxopropanoate aminotransferase, EC 2.6.1.18
   L-Alanine + 3-Oxopropanoate -> Pyruvate + beta-Alanine  (cytosol)

Ascorbate and aldarate metabolism
1. 2-dehydro-3-deoxy-L-pentonate glycolaldehyde-lyase (pyruvate-forming), EC 4.1.2.18, 4.1.2.28
   Pyruvate + Glycolaldehyde -> 2-Dehydro-3-deoxy-L-pentonate  (cytosol)
2. 2-Dehydro-3-deoxy-L-arabinonate hydro-lyase, EC 4.2.1.141, 4.2.1.43
   2-Dehydro-3-deoxy-L-pentonate -> H2O + 2,5-Dioxopentanoate  (cytosol)

superpathway of chorismate metabolism
1. 1,4-dihydroxy-2-naphthoate octaprenyltransferase, EC 2.5.1.74
   1-4-Dihydroxy-2-naphthoate + Farnesylfarnesylgeraniol -> CO2 + PPi + 2-Demethylmenaquinol 8  (cytosol)
2. GTP 7,8-8,9-dihydrolase, EC 3.5.4.16
   H2O + GTP -> Formate + H+ + 7,8-Dihydroneopterin 3'-triphosphate  (cytosol)

Fatty Acid Metabolism
1. stearoyl-CoA desaturase (n-C18:0CoA -> n-C18:1CoA)
   2 H2O + NADP + Octadecenoyl-CoA -> NADPH + O2 + 2 H+ + strcoa  (cytosol)

Alternate Carbon Metabolism
1. UDP-N-acetyl-D-glucosamine pyrophosphohydrolase (periplasm), EC 3.6.1.45
   2 H+ + UMP + N-Acetyl-D-glucosamine1-phosphate -> H2O + UDP-N-acetylglucosamine  (cytosol)
2. allantoate amidohydrolase, EC 3.5.3.9
   CO2 + 2 NH3 + Ureidoglycolate -> 2 H2O + 2 H+ + Allantoate  (cytosol)

Nucleotide Salvage Pathway
1. GTP diphosphohydrolase
   2 Phosphate + 3 H+ + GMP -> 2 H2O + GTP  (cytosol)
2. Nucleoside triphosphate pyrophosphorylase (dttp), EC 3.6.1.-
   PPi + 2 H+ + dTMP -> H2O + TTP  (cytosol)

superpathway of branched chain amino acid biosynthesis
1. ketol-acid reductoisomerase (2-Acetolactate), EC 1.1.1.86
   NADPH + H+ + 2-Aceto-2-hydroxybutanoate -> NADP + 2,3-Dihydroxy-3-methylvalerate  (cytosol)

D-Alanine metabolism
1. D-AlanineD-Alanine ligase (ADP-forming), EC 6.3.2.4
   ATP + 2 D-Alanine -> ADP + Phosphate + H+ + Ala-Ala  (cytosol)

Tyrosine metabolism
1. L-tyrosine ammonia-lyase (trans-p-hydroxycinnamate-forming), EC 4.3.1.23, 4.3.1.25
   NH3 + 4-Coumarate -> L-Tyrosine  (cytosol)

superpathway of purines degradation in plants
1. Guanosine aminohydrolase, EC 3.5.4.15
   NH3 + Xanthosine -> H2O + H+ + Guanosine  (cytosol)

Caffeine metabolism
1. rxn07757, EC 1.13.12.-
   H2O + NAD + Formaldehyde + XAN -> NADH + O2 + H+ + 3-Methylxanthine  (cytosol)
2. rxn07764, EC 1.13.12.-
   H2O + NADP + Formaldehyde + 3-Methylxanthine -> NADPH + O2 + H+ + Theophylline  (cytosol)

Fatty acid synthesis
1. Fatty acid biosynthesis (n-C18:0)
   8 H2O + 16 NADP + 7 CO2 + 7 ACP + Octadecanoyl-ACP -> 16 NADPH + 15 H+ + Acetoacetyl-ACP + 7 Malonyl-acyl-carrierprotein-  (cytosol)

Sulfur metabolism
1. L-homocysteine hydrogen-sulfide-lyase (deaminating; 2-oxobutanoate-forming), EC 4.4.1.2
   NH3 + H+ + 2-Oxobutyrate + H2S -> H2O + Homocysteine  (cytosol)

Nucleotides and nucleic acids
1. uricase, EC 1.7.3.3
   CO2 + H2O2 + H+ + Allantoin -> 2 H2O + O2 + Urate  (cytosol)

Alanine and Aspartate Metabolism
1. D-Amino acid dehydrogenase, EC 1.4.99.1
   NH3 + Pyruvate + FADH2 -> H2O + FAD + H+ + D-Alanine  (cytosol)

hydrogen oxidation III (anaerobic, NADP)
1. hydrogen:NADP+ oxidoreductase, EC 1.12.1.3
   NADPH + H+ -> NADP + H2  (cytosol)

L-proline biosynthesis II (from arginine)
1. L-Citrulline N5-carbamoyldihydrolase, EC 3.5.1.20
   CO2 + NH3 + Ornithine -> H2O + 2 H+ + Citrulline  (cytosol)

Valine, leucine, and isoleucine metabolism
1. acyl-CoA dehydrogenase (isovaleryl-CoA), EC 1.3.99.10
   NADH + H+ + Dimethylacryloyl-CoA -> NAD + Isovaleryl-CoA  (cytosol)
2. 3-isopropylmalate dehydrogenase
   NAD + 2-Isopropylmalate -> NADH + CO2 + 4MOP  (cytosol)

UTP and CTP dephosphorylation II
1. ATP diphosphohydrolase (phosphate-forming), EC 3.6.1.5
   2 Phosphate + 3 H+ + UMP -> 2 H2O + UTP  (cytosol)

L-lysine biosynthesis I
1. L-Aspartate-4-semialdehyde hydro-lyase (adding pyruvate and cyclizing), EC 4.2.1.52
   Pyruvate + L-Aspartate4-semialdehyde -> 2 H2O + H+ + Dihydrodipicolinate  (cytosol)

Teichoic acid biosynthesis
1. trans-hexaprenyltranstransferase, EC 2.5.1.-, 2.5.1.30
   Isopentenyldiphosphate + all-trans-Hexaprenyl diphosphate -> PPi + H+ + all-trans-Heptaprenyl diphosphate  (cytosol)

L-malate degradation I
1. malolactic enzyme, EC 4.1.1.101
   CO2 + L-Lactate -> H+ + L-Malate  (cytosol)

Aminobenzoate degradation
1. Anthranilate,NADH:oxygen oxidoreductase (1,2-hydroxylating, deaminating, decarboxylating), EC 1.14.12.1
   NAD + CO2 + NH3 + Catechol -> NADH + O2 + 3 H+ + Anthranilate  (cytosol)

Cell Envelope Biosynthesis
1. fatty-acyl-ACP hydrolase, EC 3.1.2.14
   ACP + tetradecenoate -> H2O + Tetradecenoyl-ACP  (cytosol)

L-isoleucine degradation I
1. (S)-3-methyl-2-oxopentanoate:NAD+ 2-oxidoreductase (CoA-methylbutanoylating), EC 1.2.1.-, 1.2.1.25
   NAD + CoA + 3MOP -> NADH + CO2 + 2-Methylbutyryl-CoA  (cytosol)

Threonine and Lysine Metabolism
1. diaminopimelate dehydrogenase
   NADPH + NH3 + 2 H+ + tetrahydrodipicolinate -> NADP + meso-2,6-Diaminopimelate  (cytosol)

Transport, extracellular
1. calcium transport in/out via proton antiporter, EC 2.A.19.-.-
   Ca2+ [extracellular space] + H+ [cytosol] -> Ca2+ [cytosol] + H+ [extracellular space]